One subsystem of 44742.0 (lanl/friendlyNets), a genome-scale metabolic model of Desulfovibrio fairfieldensis: 9 reactions and 14 genes.
The model file names no subsystems; reactions are grouped by the subsystem or pathway that their identifiers have in BiGG, VMH, KEGG or MetaCyc, so a group may be only a fragment of its pathway.

1. Pyruvate:carbon-dioxide ligase (ADP-forming), EC 6.4.1.1
   ATP + Pyruvate + H2CO3 -> ADP + Phosphate + Oxaloacetate + H+  (cytosol)
   Genes: WP_062252103.1

2. acetyl-CoA:oxaloacetate C-acetyltransferase (thioester-hydrolysing), EC 2.3.3.1, 2.3.3.16, 2.3.3.3
   H2O + Acetyl-CoA + Oxaloacetate -> CoA + H+ + Citrate  (cytosol)
   Genes: WP_062253918.1

3. citrate hydro-lyase (cis-aconitate-forming), EC 4.2.1.3, 4.2.1.4
   Citrate <-> H2O + cis-Aconitate  (cytosol)
   Genes: WP_062253924.1

4. isocitrate hydro-lyase (cis-aconitate-forming), EC 4.2.1.3
   Isocitrate <-> cis-Aconitate + H2O  (cytosol)
   Genes: WP_062253924.1

5. Succinate:CoA ligase (ADP-forming), EC 6.2.1.5
   ATP + CoA + Succinate -> Succinyl-CoA + ADP + Phosphate  (cytosol)
   Genes: WP_062251722.1 and WP_062251721.1

6. (S)-malate hydro-lyase (fumarate-forming), EC 4.2.1.2
   L-Malate <-> H2O + Fumarate  (cytosol)
   Genes: WP_062254037.1 or WP_062254477.1 or WP_062254475.1 or WP_062254035.1

7. Isocitrate:NADP+ oxidoreductase (decarboxylating), EC 1.1.1.42
   Isocitrate + NADP <-> NADPH + H+ + Oxalosuccinate  (cytosol)
   Genes: WP_062253920.1

8. oxalosuccinate carboxy-lyase (2-oxoglutarate-forming), EC 1.1.1.42, 4.1.1.-
   Oxalosuccinate + H+ -> CO2 + 2-Oxoglutarate  (cytosol)
   Genes: WP_062253920.1

9. 2-oxoglutarate:ferredoxin oxidoreductase (decarboxylating), EC 1.2.7.3
   CoA + 2-Oxoglutarate + 2 Oxidizedferredoxin -> CO2 + H+ + Succinyl-CoA + 2 Reducedferredoxin  (cytosol)
   Genes: WP_062254422.1 or WP_062254412.1 or WP_062254420.1 or WP_062254418.1

Genes: WP_062253920.1, WP_062252103.1, WP_062251722.1, WP_062251721.1, WP_062254037.1, WP_062254477.1, WP_062254475.1, WP_062254035.1, WP_062253924.1, WP_062253918.1, WP_062254422.1, WP_062254412.1, WP_062254420.1, WP_062254418.1

Subsystem: Citrate cycle (TCA cycle)